AGORA2 Blautia nov ERR2230064: Pentose phosphate pathway
Organism: Blautia nov ERR2230064
16 reactions and 24 genes.

- ATP + 2-deoxy-D-ribose => 2-deoxy-D-ribose 5-phosphate(2-) + ADP + H+ in the cytosol. Deoxyribokinase (EC 2.7.1.15), encoded by ERR2230064.contigs.RAST.CDS.2080 or ERR2230064.contigs.RAST.CDS.3094. Rhea 30874; KEGG R02750; MetaNetX MNXR97781.
- 2-Deoxy-D-ribose 1-phosphate <=> 2-deoxy-D-ribose 5-phosphate(2-) in the cytosol. 2-Deoxy-D-Ribose 1-Phosphate 1, 5-Phosphomutase Ec:5.4.2.7, encoded by ERR2230064.contigs.RAST.CDS.1515. MetaNetX MNXR4396.
- 6-phospho-D-glucono-1,5-lactone + H2O => 6-Phospho-D-gluconate + H+ in the cytosol. 6-Phosphogluconolactonase (EC 3.1.1.31), encoded by ERR2230064.contigs.RAST.CDS.3066. Rhea 12559; KEGG R02035; MetaNetX MNXR102539.
- alpha-D-Ribose 1-phosphate <=> alpha-D-Ribose 5-phosphate in the cytosol. Phosphopentomutase (EC 5.4.2.-, 5.4.2.2, 5.4.2.7), encoded by ERR2230064.contigs.RAST.CDS.1515. MetaNetX MNXR103115.
- ATP + alpha-D-Ribose 5-phosphate <=> AMP + H+ + 5-Phospho-alpha-D-ribose 1-diphosphate in the cytosol. Phosphoribosylpyrophosphate Synthetase (EC 2.7.6.1), encoded by ERR2230064.contigs.RAST.CDS.2235 or ERR2230064.contigs.RAST.CDS.1753. MetaNetX MNXR103215.
- alpha-D-Ribose 5-phosphate <=> D-ribulose 5-phosphate(2-) in the cytosol. Ribose-5-Phosphate Isomerase (EC 5.3.1.6), encoded by ERR2230064.contigs.RAST.CDS.1153 or ERR2230064.contigs.RAST.CDS.3093. MetaNetX MNXR104084.
- D-ribulose 5-phosphate(2-) <=> D-xylulose 5-phosphate(2-) in the cytosol. Ribulose 5-Phosphate 3-Epimerase (EC 5.1.3.1), encoded by ERR2230064.contigs.RAST.CDS.2062. KEGG R01529; MetaNetX MNXR104083.
- alpha-D-Ribose 5-phosphate + D-xylulose 5-phosphate(2-) <=> Glyceraldehyde 3-phosphate + Sedoheptulose 7-phosphate in the cytosol. Transketolase (EC 2.2.1.1), encoded by ERR2230064.contigs.RAST.CDS.1729 or ERR2230064.contigs.RAST.CDS.1730. MetaNetX MNXR104868.
- Glyceraldehyde 3-phosphate + Sedoheptulose 7-phosphate <=> D-Erythrose 4-phosphate + D-Fructose 6-phosphate in the cytosol. Transaldolase (EC 2.2.1.2), encoded by ERR2230064.contigs.RAST.CDS.1731. KEGG R01827; MetaNetX MNXR104715.
- Sedoheptulose 1,7-bisphosphate <=> Dihydroxyacetone phosphate + D-Erythrose 4-phosphate in the cytosol. Sedoheptulose 1,7-bisphosphate D-glyceraldehyde-3-phosphate-lyase (EC 4.1.2.13), encoded by ERR2230064.contigs.RAST.CDS.1917 or ERR2230064.contigs.RAST.CDS.2079 or ERR2230064.contigs.RAST.CDS.1226 or ERR2230064.contigs.RAST.CDS.1929. MetaNetX MNXR2186.
- D-Erythrose 4-phosphate + D-xylulose 5-phosphate(2-) <=> D-Fructose 6-phosphate + Glyceraldehyde 3-phosphate in the cytosol. Transketolase (EC 2.2.1.1), encoded by ERR2230064.contigs.RAST.CDS.1729 or ERR2230064.contigs.RAST.CDS.1730. KEGG R01830; MetaNetX MNXR104869.
- ATP + Sedoheptulose 7-phosphate => ADP + H+ + Sedoheptulose 1,7-bisphosphate in the cytosol. ATPSedoheptulose 7-phosphate 1-phosphotransferase (EC 2.7.1.11), encoded by ERR2230064.contigs.RAST.CDS.3119 or ERR2230064.contigs.RAST.CDS.332 or ERR2230064.contigs.RAST.CDS.1231 or ERR2230064.contigs.RAST.CDS.1736. MetaNetX MNXR4174.
- ATP + D-ribose => ADP + H+ + alpha-D-Ribose 5-phosphate in the cytosol. Ribokinase (EC 2.7.1.15), encoded by ERR2230064.contigs.RAST.CDS.2080 or ERR2230064.contigs.RAST.CDS.3094. MetaNetX MNXR103431.
- ATP + D-ribulose => ADP + H+ + D-ribulose 5-phosphate(2-) in the cytosol. D-Ribulokinase (EC 2.7.1.47), encoded by ERR2230064.contigs.RAST.CDS.915.
- ATP + L-Ribulose => ADP + H+ + L-Ribulose 5-phosphate in the cytosol. L-ribulokinase (L-ribulose) (EC 2.7.1.16), encoded by ERR2230064.contigs.RAST.CDS.915. MetaNetX MNXR5448.
- ATP + D-xylulose => ADP + H+ + D-xylulose 5-phosphate(2-) in the cytosol. Xylulokinase (EC 2.7.1.17), encoded by ERR2230064.contigs.RAST.CDS.1921 or ERR2230064.contigs.RAST.CDS.870 or ERR2230064.contigs.RAST.CDS.1927. KEGG R01639; MetaNetX MNXR105255.

Genes: ERR2230064.contigs.RAST.CDS.2080, ERR2230064.contigs.RAST.CDS.3094, ERR2230064.contigs.RAST.CDS.1917, ERR2230064.contigs.RAST.CDS.2079, ERR2230064.contigs.RAST.CDS.1226, ERR2230064.contigs.RAST.CDS.1929, ERR2230064.contigs.RAST.CDS.3119, ERR2230064.contigs.RAST.CDS.332, ERR2230064.contigs.RAST.CDS.1231, ERR2230064.contigs.RAST.CDS.1736, ERR2230064.contigs.RAST.CDS.3066, ERR2230064.contigs.RAST.CDS.1515, ERR2230064.contigs.RAST.CDS.2235, ERR2230064.contigs.RAST.CDS.1753, ERR2230064.contigs.RAST.CDS.915, ERR2230064.contigs.RAST.CDS.2062, ERR2230064.contigs.RAST.CDS.1153, ERR2230064.contigs.RAST.CDS.3093, ERR2230064.contigs.RAST.CDS.1731, ERR2230064.contigs.RAST.CDS.1729, ERR2230064.contigs.RAST.CDS.1730, ERR2230064.contigs.RAST.CDS.1921, ERR2230064.contigs.RAST.CDS.870, ERR2230064.contigs.RAST.CDS.1927